Metabolic pathways - Citricoccus muralis (part 4 of 6)
KEGG pathway cmua01100
Organism: Citricoccus muralis (Prokaryotes > Bacteria > Actinomycetota > Citricoccus)
Derived from the reference map by orthology, which does not show that the pathway is active here.

## GABA (gamma-Aminobutyrate) shunt (module M00027, partly present)
(3) Succinate semialdehyde <=> Succinate. Succinate semialdehyde + NAD+ + H2O <=> Succinate + NADH + H+ (R00713, EC 1.2.1.16). Catalysed by succinate-semialdehyde dehydrogenase / glutarate-semialdehyde dehydrogenase: P8192_04635, P8192_06105. Alternatively: Succinate semialdehyde + NADP+ + H2O <=> Succinate + NADPH + H+ (R00714, EC 1.2.1.16, 1.2.1.79). Catalysed by succinate-semialdehyde dehydrogenase / glutarate-semialdehyde dehydrogenase: P8192_04635, P8192_06105.

## Isoleucine biosynthesis, pyruvate => 2-oxobutanoate (module M00535, partly present)
(1) Pyruvate <=> (R)-2-Methylmalate. Reaction R07399. No gene is listed for this step.
(2) (R)-2-Methylmalate <=> 2-Methylmaleate. (R)-2-Methylmalate <=> 2-Methylmaleate + H2O (R03896, EC 4.2.1.35). Catalysed by 3-isopropylmalate/(R)-2-methylmalate dehydratase large subunit: leuC; 3-isopropylmalate/(R)-2-methylmalate dehydratase small subunit: leuD.
(3) 2-Methylmaleate <=> D-erythro-3-Methylmalate. 2-Methylmaleate + H2O <=> D-erythro-3-Methylmalate (R03898, EC 4.2.1.35). Catalysed by 3-isopropylmalate/(R)-2-methylmalate dehydratase large subunit: leuC; 3-isopropylmalate/(R)-2-methylmalate dehydratase small subunit: leuD.
(4) D-erythro-3-Methylmalate <=> 2-Oxobutanoate. 2-Oxobutanoate + CO2 + NADH + H+ <=> D-erythro-3-Methylmalate + NAD+ (R00994, EC 1.1.1.85). Catalysed by 3-isopropylmalate dehydrogenase: P8192_01075, P8192_01080, P8192_06405.

## Catechol ortho-cleavage, catechol => 3-oxoadipate (module M00568, partly present)
(1) Catechol <=> cis,cis-Muconate. Catechol + Oxygen <=> cis,cis-Muconate (R00817, EC 1.13.11.1). Catalysed by catechol 1,2-dioxygenase: catA (P8192_02510).
(2) cis,cis-Muconate <=> (S)-5-Oxo-2,5-dihydrofuran-2-acetate. Reaction R06989. No gene is listed for this step.
(3) (S)-5-Oxo-2,5-dihydrofuran-2-acetate <=> 2-Oxo-2,3-dihydrofuran-5-acetate (R06990, EC 5.3.3.4). Catalysed by muconolactone D-isomerase: catC (P8192_01980).
(4) 2-Oxo-2,3-dihydrofuran-5-acetate <=> 3-Oxoadipate. 2-Oxo-2,3-dihydrofuran-5-acetate + H2O <=> 3-Oxoadipate (R02991, EC 3.1.1.24). Catalysed by 3-oxoadipate enol-lactonase: P8192_13190; 3-oxoadipate enol-lactonase / 4-carboxymuconolactone decarboxylase: pcaC (P8192_13185).

## Serine biosynthesis, glycerate-3P => serine (module M00020, partly present)
(1) 3-Phospho-D-glycerate <=> 3-Phosphonooxypyruvate. 3-Phospho-D-glycerate + NAD+ <=> 3-Phosphonooxypyruvate + NADH + H+ (R01513, EC 1.1.1.95). Catalysed by D-3-phosphoglycerate dehydrogenase / 2-oxoglutarate reductase: serA (P8192_06395), P8192_12520.
(2) 3-Phosphonooxypyruvate <=> O-Phospho-L-serine. O-Phospho-L-serine + 2-Oxoglutarate <=> 3-Phosphonooxypyruvate + L-Glutamate (R04173, EC 2.6.1.52). Catalysed by phosphoserine aminotransferase: serC (P8192_03920).
(3) O-Phospho-L-serine <=> L-Serine. Reaction R00582. No gene is listed for this step.

## Assimilatory nitrate reduction, nitrate => ammonia (module M00531, partly present)
(1) Nitrate <=> Nitrite. Nitrite + Acceptor + H2O <=> Nitrate + Reduced acceptor (R00798, EC 1.7.99.-). Catalysed by assimilatory nitrate reductase electron transfer subunit: P8192_12285; assimilatory nitrate reductase catalytic subunit: P8192_12290.
(2) Nitrite <=> Ammonia. Ammonia + 3 NAD+ + 2 H2O <=> Nitrite + 3 NADH + 3 H+ (R00787, EC 1.7.1.15). Catalysed by nitrite reductase (NADH) large subunit: nirB (P8192_12270); nitrite reductase (NADH) small subunit: nirD (P8192_12275).

## Toluene degradation, toluene => benzoate (module M00538, partly present)
(1) Toluene <=> Benzyl alcohol. Reaction R02550. No gene is listed for this step.
(2) Benzyl alcohol <=> Benzaldehyde. Benzyl alcohol + NAD+ <=> Benzaldehyde + NADH + H+ (R01763, EC 1.1.1.90). Catalysed by aryl-alcohol dehydrogenase: P8192_13860.
(3) Benzaldehyde <=> Benzoate. Benzaldehyde + NAD+ + H2O <=> Benzoate + NADH + H+ (R01419, EC 1.2.1.28). Catalysed by benzaldehyde dehydrogenase (NAD): P8192_13420.

## Guanine ribonucleotide degradation, GMP => Urate (module M00959, partly present)
(1) GMP <=> Guanosine. GMP + H2O <=> Guanosine + Orthophosphate (R01227, EC 3.1.3.5). Catalysed by 5'-nucleotidase: P8192_05160.
(2) Guanosine <=> Guanine. Guanosine + Orthophosphate <=> Guanine + alpha-D-Ribose 1-phosphate (R02147, EC 2.4.2.1). Catalysed by purine-nucleoside phosphorylase: P8192_04900; purine-nucleoside/S-methyl-5'-thioadenosine phosphorylase / adenosine deaminase: P8192_08745.
(3) Guanine <=> Xanthine. Reaction R01676. No gene is listed for this step.
(4) Xanthine <=> Urate. Reaction R02103 or R02107. No gene is listed for this step.

## Further reactions
Acetoacetyl-[acp] <=> (3R)-3-Hydroxybutanoyl-[acyl-carrier protein]. (3R)-3-Hydroxybutanoyl-[acyl-carrier protein] + NADP+ <=> Acetoacetyl-[acp] + NADPH + H+ (R04533, EC 1.1.1.100). Catalysed by 3-oxoacyl-[acyl-carrier protein] reductase: P8192_00415, P8192_02385, P8192_02495, P8192_07710, P8192_07785, P8192_13895, P8192_13900, P8192_14345.
Butyryl-[acp] + Malonyl-[acyl-carrier protein] <=> 3-Oxohexanoyl-[acp]. Butyryl-[acp] + Malonyl-[acyl-carrier protein] <=> 3-Oxohexanoyl-[acp] + CO2 + Acyl-carrier protein (R04952, EC 2.3.1.179). Catalysed by 3-oxoacyl-[acyl-carrier-protein] synthase II: fabF.
3-Oxohexanoyl-[acp] <=> (3R)-3-Hydroxyhexanoyl-[acyl-carrier protein]. (3R)-3-Hydroxyhexanoyl-[acyl-carrier protein] + NADP+ <=> 3-Oxohexanoyl-[acp] + NADPH + H+ (R04953, EC 1.1.1.100). Catalysed by 3-oxoacyl-[acyl-carrier protein] reductase: P8192_00415, P8192_02385, P8192_02495, P8192_07710, P8192_07785, P8192_13895, P8192_13900, P8192_14345.
Hexanoyl-[acp] + Malonyl-[acyl-carrier protein] <=> 3-Oxooctanoyl-[acp]. Hexanoyl-[acp] + Malonyl-[acyl-carrier protein] <=> 3-Oxooctanoyl-[acp] + CO2 + Acyl-carrier protein (R04957, EC 2.3.1.179). Catalysed by 3-oxoacyl-[acyl-carrier-protein] synthase II: fabF.
3-Oxooctanoyl-[acp] <=> (3R)-3-Hydroxyoctanoyl-[acyl-carrier protein]. (3R)-3-Hydroxyoctanoyl-[acyl-carrier protein] + NADP+ <=> 3-Oxooctanoyl-[acp] + NADPH + H+ (R04536, EC 1.1.1.100). Catalysed by 3-oxoacyl-[acyl-carrier protein] reductase: P8192_00415, P8192_02385, P8192_02495, P8192_07710, P8192_07785, P8192_13895, P8192_13900, P8192_14345.
Octanoyl-[acp] + Malonyl-[acyl-carrier protein] <=> 3-Oxodecanoyl-[acp]. Octanoyl-[acp] + Malonyl-[acyl-carrier protein] <=> 3-Oxodecanoyl-[acp] + CO2 + Acyl-carrier protein (R04960, EC 2.3.1.179). Catalysed by 3-oxoacyl-[acyl-carrier-protein] synthase II: fabF.
3-Oxodecanoyl-[acp] <=> (3R)-3-Hydroxydecanoyl-[acyl-carrier protein]. (3R)-3-Hydroxydecanoyl-[acyl-carrier protein] + NADP+ <=> 3-Oxodecanoyl-[acp] + NADPH (R04534, EC 1.1.1.100). Catalysed by 3-oxoacyl-[acyl-carrier protein] reductase: P8192_00415, P8192_02385, P8192_02495, P8192_07710, P8192_07785, P8192_13895, P8192_13900, P8192_14345.
Decanoyl-[acp] + Malonyl-[acyl-carrier protein] <=> 3-Oxododecanoyl-[acp]. Decanoyl-[acp] + Malonyl-[acyl-carrier protein] <=> 3-Oxododecanoyl-[acp] + CO2 + Acyl-carrier protein (R04963, EC 2.3.1.179). Catalysed by 3-oxoacyl-[acyl-carrier-protein] synthase II: fabF.
3-Oxododecanoyl-[acp] <=> (3R)-3-Hydroxydodecanoyl-[acyl-carrier protein]. (3R)-3-Hydroxydodecanoyl-[acyl-carrier protein] + NADP+ <=> 3-Oxododecanoyl-[acp] + NADPH + H+ (R04964, EC 1.1.1.100). Catalysed by 3-oxoacyl-[acyl-carrier protein] reductase: P8192_00415, P8192_02385, P8192_02495, P8192_07710, P8192_07785, P8192_13895, P8192_13900, P8192_14345.
Dodecanoyl-[acyl-carrier protein] + Malonyl-[acyl-carrier protein] <=> 3-Oxotetradecanoyl-[acp]. Dodecanoyl-[acyl-carrier protein] + Malonyl-[acyl-carrier protein] <=> 3-Oxotetradecanoyl-[acp] + CO2 + Acyl-carrier protein (R04726, EC 2.3.1.179). Catalysed by 3-oxoacyl-[acyl-carrier-protein] synthase II: fabF.
3-Oxotetradecanoyl-[acp] <=> (3R)-3-Hydroxytetradecanoyl-[acyl-carrier protein]. (3R)-3-Hydroxytetradecanoyl-[acyl-carrier protein] + NADP+ <=> 3-Oxotetradecanoyl-[acp] + NADPH + H+ (R04566, EC 1.1.1.100). Catalysed by 3-oxoacyl-[acyl-carrier protein] reductase: P8192_00415, P8192_02385, P8192_02495, P8192_07710, P8192_07785, P8192_13895, P8192_13900, P8192_14345.
Tetradecanoyl-[acp] + Malonyl-[acyl-carrier protein] <=> 3-Oxohexadecanoyl-[acp]. Tetradecanoyl-[acp] + Malonyl-[acyl-carrier protein] <=> 3-Oxohexadecanoyl-[acp] + CO2 + Acyl-carrier protein (R04968, EC 2.3.1.179). Catalysed by 3-oxoacyl-[acyl-carrier-protein] synthase II: fabF.
3-Oxohexadecanoyl-[acp] <=> (3R)-3-Hydroxypalmitoyl-[acyl-carrier protein]. (3R)-3-Hydroxypalmitoyl-[acyl-carrier protein] + NADP+ <=> 3-Oxohexadecanoyl-[acp] + NADPH + H+ (R04543, EC 1.1.1.100). Catalysed by 3-oxoacyl-[acyl-carrier protein] reductase: P8192_00415, P8192_02385, P8192_02495, P8192_07710, P8192_07785, P8192_13895, P8192_13900, P8192_14345.
3-Hydroxypropionyl-CoA <=> Propenoyl-CoA. 3-Hydroxypropionyl-CoA <=> Propenoyl-CoA + H2O (R03045, EC 4.2.1.17). Catalysed by enoyl-CoA hydratase: P8192_10825.
Propenoyl-CoA <=> Propanoyl-CoA. Propanoyl-CoA + NADP+ <=> Propenoyl-CoA + NADPH + H+ (R00919, EC 1.3.1.-). Catalysed by acrylyl-CoA reductase (NADPH): P8192_04805.
Propanoyl-CoA <=> (S)-Methylmalonyl-CoA. ATP + Propanoyl-CoA + HCO3- <=> ADP + Orthophosphate + (S)-Methylmalonyl-CoA (R01859, EC 6.4.1.3). Catalysed by acetyl-CoA/propionyl-CoA/long-chain acyl-CoA carboxylase, biotin carboxylase, biotin carboxyl carrier protein: P8192_04930, P8192_08985; propionyl-CoA/long-chain acyl-CoA carboxylase carboxyl transferase subunit: P8192_04970.
Catechol <=> 2-Hydroxymuconate semialdehyde. Catechol + Oxygen <=> 2-Hydroxymuconate semialdehyde (R00816, EC 1.13.11.2). Catalysed by catechol 2,3-dioxygenase: P8192_06675.
4-Methylcatechol <=> 2-Hydroxy-5-methyl-cis,cis-muconic semialdehyde. 4-Methylcatechol + Oxygen <=> 2-Hydroxy-5-methyl-cis,cis-muconic semialdehyde (R05295, EC 1.13.11.2). Catalysed by catechol 2,3-dioxygenase: P8192_06675.
OPC8-CoA <=> trans-2-Enoyl-OPC8-CoA. OPC8-CoA + FAD <=> trans-2-Enoyl-OPC8-CoA + FADH2 (R07888, EC 1.3.3.6). Catalysed by acyl-CoA oxidase: P8192_07770.
3-Oxo-OPC8-CoA <=> OPC6-CoA. OPC6-CoA + Acetyl-CoA <=> CoA + 3-Oxo-OPC8-CoA (R07891, EC 2.3.1.16). Catalysed by acetyl-CoA acyltransferase: P8192_05190.
OPC6-CoA <=> trans-2-Enoyl-OPC6-CoA. OPC6-CoA + FAD <=> trans-2-Enoyl-OPC6-CoA + FADH2 (R07892, EC 1.3.3.6). Catalysed by acyl-CoA oxidase: P8192_07770.
3-Oxo-OPC6-CoA <=> OPC4-CoA. OPC4-CoA + Acetyl-CoA <=> CoA + 3-Oxo-OPC6-CoA (R07895, EC 2.3.1.16). Catalysed by acetyl-CoA acyltransferase: P8192_05190.
OPC4-CoA <=> trans-2-Enoyl-OPC4-CoA. OPC4-CoA + FAD <=> trans-2-Enoyl-OPC4-CoA + FADH2 (R07896, EC 1.3.3.6). Catalysed by acyl-CoA oxidase: P8192_07770.
3-Oxo-OPC4-CoA <=> (+)-7-Isojasmonic acid CoA. (+)-7-Isojasmonic acid CoA + Acetyl-CoA <=> CoA + 3-Oxo-OPC4-CoA (R07899, EC 2.3.1.16). Catalysed by acetyl-CoA acyltransferase: P8192_05190.
Pyruvate <=> Oxaloacetate. ATP + Pyruvate + HCO3- <=> ADP + Orthophosphate + Oxaloacetate (R00344, EC 6.4.1.1). Catalysed by pyruvate carboxylase: P8192_08890.
2-Oxoglutarate <=> L-Glutamate. L-Glutamate + NADP+ + H2O <=> 2-Oxoglutarate + Ammonia + NADPH + H+ (R00248, EC 1.4.1.13, 1.4.1.4). Catalysed by glutamate dehydrogenase (NADP+): gdhA (P8192_04110); glutamate synthase (NADPH) large chain: gltB (P8192_07425); glutamate synthase (NADPH) small chain: P8192_07430.
D-Erythrose 4-phosphate + Glycerone phosphate <=> Sedoheptulose 1,7-bisphosphate. Sedoheptulose 1,7-bisphosphate <=> Glycerone phosphate + D-Erythrose 4-phosphate (R01829, EC 4.1.2.13). Catalysed by fructose-bisphosphate aldolase, class II: fbaA.
5'-Methylthioadenosine <=> S-Methyl-5-thio-D-ribose 1-phosphate. 5'-Methylthioadenosine + Orthophosphate <=> Adenine + S-Methyl-5-thio-D-ribose 1-phosphate (R01402, EC 2.4.2.28). Catalysed by purine-nucleoside/S-methyl-5'-thioadenosine phosphorylase / adenosine deaminase: P8192_08745.
Dolichyl phosphate D-mannose + [Protein]-L-serine <=> (Man)1 (Ser/Thr)1. Dolichyl phosphate D-mannose + [Protein]-L-serine <=> Dolichyl phosphate + G13027 (R07620, EC 2.4.1.109). Catalysed by dolichyl-phosphate-mannose-protein mannosyltransferase: P8192_04625.
D-Glycerate <=> 2-Phospho-D-glycerate. D-Glycerate + ATP <=> 2-Phospho-D-glycerate + ADP (R08572, EC 2.7.1.165). Catalysed by glycerate 2-kinase: P8192_03815.
Malonyl-[acp] methyl ester <=> 3-Ketoglutaryl-[acp] methyl ester. Malonyl-[acp] methyl ester + Malonyl-[acyl-carrier protein] <=> 3-Ketoglutaryl-[acp] methyl ester + CO2 + Acyl-carrier protein (R10115, EC 2.3.1.179). Catalysed by 3-oxoacyl-[acyl-carrier-protein] synthase II: fabF.
3-Ketoglutaryl-[acp] methyl ester <=> 3-Hydroxyglutaryl-[acp] methyl ester. 3-Ketoglutaryl-[acp] methyl ester + NADPH + H+ <=> 3-Hydroxyglutaryl-[acp] methyl ester + NADP+ (R10116, EC 1.1.1.100). Catalysed by 3-oxoacyl-[acyl-carrier protein] reductase: P8192_00415, P8192_02385, P8192_02495, P8192_07710, P8192_07785, P8192_13895, P8192_13900, P8192_14345.
Glutaryl-[acp] methyl ester <=> 3-Ketopimeloyl-[acp] methyl ester. Glutaryl-[acp] methyl ester + Malonyl-[acyl-carrier protein] <=> 3-Ketopimeloyl-[acp] methyl ester + CO2 + Acyl-carrier protein (R10119, EC 2.3.1.179). Catalysed by 3-oxoacyl-[acyl-carrier-protein] synthase II: fabF.
3-Ketopimeloyl-[acp] methyl ester <=> 3-Hydroxypimeloyl-[acp] methyl ester. 3-Ketopimeloyl-[acp] methyl ester + NADPH + H+ <=> 3-Hydroxypimeloyl-[acp] methyl ester + NADP+ (R10120, EC 1.1.1.100). Catalysed by 3-oxoacyl-[acyl-carrier protein] reductase: P8192_00415, P8192_02385, P8192_02495, P8192_07710, P8192_07785, P8192_13895, P8192_13900, P8192_14345.
4-Amino-5-hydroxymethyl-2-methylpyrimidine diphosphate + 2-(2-Carboxy-4-methylthiazol-5-yl)ethyl phosphate <=> Thiamin monophosphate. 4-Amino-5-hydroxymethyl-2-methylpyrimidine diphosphate + 2-(2-Carboxy-4-methylthiazol-5-yl)ethyl phosphate <=> Thiamin monophosphate + Diphosphate + CO2 (R10712, EC 2.5.1.3). Catalysed by thiamine-phosphate pyrophosphorylase: thiE.
2-Methoxy-6-all-trans-polyprenyl-1,4-benzoquinol <=> 5-Methoxy-2-methyl-3-(all-trans-polyprenyl)benzene-1,4-diol. S-Adenosyl-L-methionine + 2-Methoxy-6-all-trans-polyprenyl-1,4-benzoquinol <=> S-Adenosyl-L-homocysteine + 5-Methoxy-2-methyl-3-(all-trans-polyprenyl)benzene-1,4-diol (R09737, EC 2.1.1.201). Catalysed by demethylmenaquinone methyltransferase / 2-methoxy-6-polyprenyl-1,4-benzoquinol methylase: P8192_14055.
UDP-glucose <=> UDP-glucuronate. UDP-glucose + H2O + 2 NAD+ <=> UDP-glucuronate + 2 NADH + 2 H+ (R00286, EC 1.1.1.22). Catalysed by UDPglucose 6-dehydrogenase: P8192_00950.
trans-Cinnamate <=> cis-3-(3-Carboxyethenyl)-3,5-cyclohexadiene-1,2-diol. trans-Cinnamate + Oxygen + NADH + H+ <=> cis-3-(3-Carboxyethenyl)-3,5-cyclohexadiene-1,2-diol + NAD+ (R06783, EC 1.14.12.19). Catalysed by 3-phenylpropionate/trans-cinnamate dioxygenase ferredoxin reductase component: P8192_02950, P8192_03175; 3-phenylpropionate/trans-cinnamate dioxygenase ferredoxin component: P8192_03180.
4-(Cytidine 5'-diphospho)-2-C-methyl-D-erythritol <=> 2-Phospho-4-(cytidine 5'-diphospho)-2-C-methyl-D-erythritol. 4-(Cytidine 5'-diphospho)-2-C-methyl-D-erythritol + ATP <=> 2-Phospho-4-(cytidine 5'-diphospho)-2-C-methyl-D-erythritol + ADP (R05634, EC 2.7.1.148). Catalysed by 4-diphosphocytidyl-2-C-methyl-D-erythritol kinase: P8192_04710.
Oxaloacetate <=> L-Aspartate. L-Aspartate + 2-Oxoglutarate <=> Oxaloacetate + L-Glutamate (R00355, EC 2.6.1.1). Catalysed by aspartate aminotransferase: P8192_10875; aspartate aminotransferase: P8192_14225.
Pyruvate <=> L-Alanine. L-Alanine + 2-Oxoglutarate <=> Pyruvate + L-Glutamate (R00258, EC 2.6.1.2). Catalysed by alanine-synthesizing transaminase: P8192_10245.
(6Z,9Z,12Z,15Z,18Z,21Z)-Tetracosahexaenoyl-CoA => (2E,6Z,9Z,12Z,15Z,18Z,21Z)-Tetracosaheptaenoyl-CoA. (6Z,9Z,12Z,15Z,18Z,21Z)-Tetracosahexaenoyl-CoA + Oxygen <=> (2E,6Z,9Z,12Z,15Z,18Z,21Z)-Tetracosaheptaenoyl-CoA + Hydrogen peroxide (R07934, EC 1.3.3.6). Catalysed by acyl-CoA oxidase: P8192_07770.
(6Z,9Z,12Z,15Z,18Z)-Tetracosapentaenoyl-CoA => (2E,6Z,9Z,12Z,15Z,18Z)-Tetracosahexaenoyl-CoA. (6Z,9Z,12Z,15Z,18Z)-Tetracosapentaenoyl-CoA + Oxygen <=> (2E,6Z,9Z,12Z,15Z,18Z)-Tetracosahexaenoyl-CoA + Hydrogen peroxide (R07950, EC 1.3.3.6). Catalysed by acyl-CoA oxidase: P8192_07770.
Anthraniloyl-CoA <=> 2-Methylquinolin-4-ol. Anthraniloyl-CoA + 2 Malonyl-CoA <=> 2-Methylquinolin-4-ol + 3 CO2 + 3 CoA (R12049, EC 2.3.1.-). Catalysed by acyl carrier protein: P8192_06755.
Indoleglycerol phosphate <=> Indole. Indoleglycerol phosphate <=> Indole + D-Glyceraldehyde 3-phosphate (R02340, EC 4.2.1.20). Catalysed by tryptophan synthase alpha chain: trpA; tryptophan synthase beta chain: trpB.
Acetate <=> Acetyl-CoA. ATP + Acetate + CoA <=> AMP + Diphosphate + Acetyl-CoA (R00235, EC 6.2.1.1). Catalysed by acetyl-CoA synthetase: acs (P8192_02500), P8192_10815, P8192_11455.
5,10-Methylenetetrahydrofolate <=> 5-Methyltetrahydrofolate. 5-Methyltetrahydrofolate + NAD+ <=> 5,10-Methylenetetrahydrofolate + NADH + H+ (R07168, EC 1.5.1.54). Catalysed by methylenetetrahydrofolate reductase (NADH): P8192_13140, P8192_13285.
2-Oxo-3-hydroxy-4-phosphobutanoate <=> O-Phospho-4-hydroxy-L-threonine. O-Phospho-4-hydroxy-L-threonine + 2-Oxoglutarate <=> 2-Oxo-3-hydroxy-4-phosphobutanoate + L-Glutamate (R05085, EC 2.6.1.52). Catalysed by phosphoserine aminotransferase: serC.
Thiamin monophosphate <=> Thiamine. Thiamin monophosphate + H2O <=> Thiamine + Orthophosphate (R02135, EC 3.1.3.1, 3.1.3.100). Catalysed by alkaline phosphatase: P8192_11830; ribosome biogenesis GTPase / thiamine phosphate phosphatase: rsgA (P8192_05995).
2-trans,6-trans-Farnesal <=> Farnesoic acid. 2-trans,6-trans-Farnesal + NAD+ + H2O <=> Farnesoic acid + NADH + H+ (R08146, EC 1.2.1.3). Catalysed by aldehyde dehydrogenase (NAD+): P8192_00980, P8192_12665.
Dethiobiotin <=> Biotin. Dethiobiotin + Sulfur donor + 2 S-Adenosyl-L-methionine + 2 e- + 2 H+ <=> Biotin + 2 L-Methionine + 2 5'-Deoxyadenosine (R01078, EC 2.8.1.6). Catalysed by biotin synthase: bioB (P8192_09660).
L-Threonine <=> 2-Oxobutanoate. L-Threonine <=> 2-Oxobutanoate + Ammonia (R00996, EC 4.3.1.19). Catalysed by threonine dehydratase: ilvA.
Ammonia <=> L-Glutamine. ATP + L-Glutamate + Ammonia <=> ADP + Orthophosphate + L-Glutamine (R00253, EC 6.3.1.2). Catalysed by glutamine synthetase: glnA (P8192_08645), P8192_08685.
Very-long-chain acyl-CoA <=> Very-long-chain alpha-carboxyacyl-CoA. ATP + Very-long-chain acyl-CoA + HCO3- <=> ADP + Orthophosphate + Very-long-chain alpha-carboxyacyl-CoA (R13256, EC 6.4.1.-). Catalysed by acetyl-CoA/propionyl-CoA/long-chain acyl-CoA carboxylase, biotin carboxylase, biotin carboxyl carrier protein: P8192_04930, P8192_08985; propionyl-CoA/long-chain acyl-CoA carboxylase carboxyl transferase subunit: P8192_04970.
3-Sulfopyruvate <=> Sulfoacetaldehyde. 3-Sulfopyruvate <=> Sulfoacetaldehyde + CO2 (R05774, EC 4.1.1.79). Catalysed by sulfopyruvate decarboxylase subunit beta: P8192_05545.
Propanoyl-CoA <=> Propenoyl-CoA. Propanoyl-CoA + Oxygen <=> Propenoyl-CoA + Hydrogen peroxide (R12356, EC 1.3.3.6). Catalysed by acyl-CoA oxidase: P8192_07770.
3-Oxopropanoate <=> Acetyl-CoA. 3-Oxopropanoate + CoA + NAD+ <=> Acetyl-CoA + CO2 + NADH + H+ (R00705, EC 1.2.1.18, 1.2.1.27). Catalysed by malonate-semialdehyde dehydrogenase (acetylating) / methylmalonate-semialdehyde dehydrogenase: P8192_10840.
3-Oxopropanoate <=> Acetyl-CoA. 3-Oxopropanoate + CoA + NADP+ <=> Acetyl-CoA + CO2 + NADPH + H+ (R00706, EC 1.2.1.18). Catalysed by malonate-semialdehyde dehydrogenase (acetylating) / methylmalonate-semialdehyde dehydrogenase: P8192_10840.
2-Hydroxy-5-carboxymethylmuconate semialdehyde <=> 5-Carboxymethyl-2-hydroxymuconate. 2-Hydroxy-5-carboxymethylmuconate semialdehyde + NAD+ + H2O <=> 5-Carboxymethyl-2-hydroxymuconate + NADH + H+ (R04418, EC 1.2.1.60). Catalysed by 5-carboxymethyl-2-hydroxymuconic-semialdehyde dehydrogenase: hpaE (P8192_12920).
3-Aminopropanal <=> beta-Alanine. 3-Aminopropanal + NAD+ + H2O <=> beta-Alanine + NADH + H+ (R00904, EC 1.2.1.3). Catalysed by aldehyde dehydrogenase (NAD+): P8192_00980, P8192_12665.
L-Glutamate + L-Cysteine <=> gamma-L-Glutamyl-L-cysteine. ATP + L-Glutamate + L-Cysteine <=> ADP + Orthophosphate + gamma-L-Glutamyl-L-cysteine (R00894, EC 6.3.2.2). Catalysed by glutamate---cysteine ligase / carboxylate-amine ligase: P8192_10385.
Decaprenol phosphate + UDP-N-acetyl-D-glucosamine <=> GlcNAc-pyrophosphoryldecaprenol. UDP-N-acetyl-D-glucosamine + Decaprenol phosphate <=> UMP + GlcNAc-pyrophosphoryldecaprenol (R12075, EC 2.7.8.35). Catalysed by UDP-GlcNAc:undecaprenyl-phosphate/decaprenyl-phosphate GlcNAc-1-phosphate transferase: P8192_06165.
1D-myo-Inositol 3-phosphate <=> myo-Inositol. 1D-myo-Inositol 3-phosphate + H2O <=> myo-Inositol + Orthophosphate (R01187, EC 3.1.3.25). Catalysed by myo-inositol-1(or 4)-monophosphatase: P8192_04085, P8192_05010.
N4-Acetylaminobutanal <=> 4-Acetamidobutanoate. N4-Acetylaminobutanal + NAD+ + H2O <=> 4-Acetamidobutanoate + NADH + H+ (R05050, EC 1.2.1.3). Catalysed by aldehyde dehydrogenase (NAD+): P8192_00980, P8192_12665.
UDP-alpha-D-galactose <=> UDP-glucose. UDP-glucose <=> UDP-alpha-D-galactose (R00291, EC 5.1.3.2). Catalysed by UDP-glucose 4-epimerase: galE (P8192_06555).
1-Acyl-sn-glycerol 3-phosphate <=> Phosphatidate. Phosphatidate + CoA <=> 1-Acyl-sn-glycerol 3-phosphate + Acyl-CoA (R02241, EC 2.3.1.51). Catalysed by 1-acyl-sn-glycerol-3-phosphate acyltransferase: P8192_07565, P8192_08865.
2,5-Dioxopentanoate <=> 2-Oxoglutarate. 2,5-Dioxopentanoate + NADP+ + H2O <=> 2-Oxoglutarate + NADPH + H+ (R00264, EC 1.2.1.3). Catalysed by aldehyde dehydrogenase (NAD+): P8192_00980, P8192_12665.
(S)-1-Pyrroline-5-carboxylate <=> L-Proline. L-Proline + NAD+ <=> (S)-1-Pyrroline-5-carboxylate + NADH + H+ (R01248, EC 1.5.1.2). Catalysed by pyrroline-5-carboxylate reductase: proC.
Phosphatidate <=> CDP-diacylglycerol. CTP + Phosphatidate <=> Diphosphate + CDP-diacylglycerol (R01799, EC 2.7.7.41). Catalysed by phosphatidate cytidylyltransferase: P8192_05645.
L-Arogenate <=> L-Phenylalanine. L-Arogenate <=> L-Phenylalanine + H2O + CO2 (R00691, EC 4.2.1.51, 4.2.1.91). Catalysed by cyclohexadienyl dehydratase: P8192_11920; prephenate dehydratase: pheA.
Starch <=> D-Glucose 1-phosphate. Starch + Orthophosphate <=> Amylose + D-Glucose 1-phosphate (R02111, EC 2.4.1.1). Catalysed by 4-alpha-glucanotransferase: malQ (P8192_07800).
D-Glucose 1-phosphate <=> D-Glucose 6-phosphate (R08639, EC 5.4.2.2). Catalysed by phosphoglucomutase: pgm.
Hexadecanoic acid <=> Palmitoyl-CoA. ATP + Hexadecanoic acid + CoA <=> AMP + Palmitoyl-CoA + Diphosphate (R01280, EC 6.2.1.3). Catalysed by long-chain-fatty-acid---CoA ligase: P8192_04620, P8192_08880.
D-Ribose 5-phosphate <=> 5-Phospho-alpha-D-ribose 1-diphosphate. ATP + D-Ribose 5-phosphate <=> AMP + 5-Phospho-alpha-D-ribose 1-diphosphate (R01049, EC 2.7.6.1). Catalysed by ribose-phosphate pyrophosphokinase: P8192_04855.
D-Ribose 5-phosphate + D-Glyceraldehyde 3-phosphate + L-Glutamine <=> Pyridoxal phosphate. D-Ribose 5-phosphate + D-Glyceraldehyde 3-phosphate + L-Glutamine <=> Pyridoxal phosphate + L-Glutamate + 3 H2O + Orthophosphate (R10089, EC 4.3.3.6). Catalysed by pyridoxal 5'-phosphate synthase pdxS subunit: pdxS (P8192_04915); pyridoxal 5'-phosphate synthase pdxT subunit: pdxT (P8192_04910).
2-Oxoadipate <=> Glutaryl-CoA. 2-Oxoadipate + CoA + NAD+ <=> Glutaryl-CoA + CO2 + NADH + H+ (R01933, EC 1.2.1.-). Catalysed by dihydrolipoyl dehydrogenase: lpdA.
3-Dehydroshikimate <=> 3,4-Dihydroxybenzoate. 3-Dehydroshikimate <=> 3,4-Dihydroxybenzoate + H2O (R01627, EC 4.2.1.118). Catalysed by 3-dehydroshikimate dehydratase: P8192_01885.
Malonyl-[acyl-carrier protein] + Hexadecanoyl-[acp] <=> 3-Oxostearoyl-[acp]. Hexadecanoyl-[acp] + Malonyl-[acyl-carrier protein] <=> 3-Oxostearoyl-[acp] + Acyl-carrier protein + CO2 (R07762, EC 2.3.1.179). Catalysed by 3-oxoacyl-[acyl-carrier-protein] synthase II: fabF.
3-Oxostearoyl-[acp] <=> (3R)-3-Hydroxyoctadecanoyl-[acyl-carrier protein]. 3-Oxostearoyl-[acp] + NADPH + H+ <=> (3R)-3-Hydroxyoctadecanoyl-[acyl-carrier protein] + NADP+ (R07763, EC 1.1.1.100). Catalysed by 3-oxoacyl-[acyl-carrier protein] reductase: P8192_00415, P8192_02385, P8192_02495, P8192_07710, P8192_07785, P8192_13895, P8192_13900, P8192_14345.
Octanoic acid <=> [Lipoyl-carrier protein E2]-N6-octanoyl-L-lysine. ATP + Octanoic acid + Lipoyl-carrier protein E2 <=> [Lipoyl-carrier protein E2]-N6-octanoyl-L-lysine + AMP + Diphosphate (R12429, EC 6.3.1.20). Catalysed by lipoate---protein ligase: P8192_07750.
Retinol <=> Retinal. Retinol + NAD+ <=> Retinal + NADH + H+ (R02124, EC 1.1.1.1). Catalysed by S-(hydroxymethyl)glutathione dehydrogenase / alcohol dehydrogenase: P8192_03690; alcohol dehydrogenase, propanol-preferring: adhP (P8192_13605).
CoA <=> Acyl-carrier protein. CoA + Apo-[acyl-carrier protein] <=> Adenosine 3',5'-bisphosphate + Acyl-carrier protein (R01625, EC 2.7.8.7). Catalysed by holo-[acyl-carrier protein] synthase: P8192_10420.
Acetoacetyl-CoA <=> Acetoacetate. ATP + Acetoacetate + CoA <=> AMP + Diphosphate + Acetoacetyl-CoA (R01357, EC 6.2.1.16). Catalysed by acetoacetyl-CoA synthetase: P8192_11025.
Acetoacetyl-CoA <=> (S)-3-Hydroxybutanoyl-CoA. (S)-3-Hydroxybutanoyl-CoA + NADP+ <=> Acetoacetyl-CoA + NADPH + H+ (R01976, EC 1.1.1.157). Catalysed by 3-hydroxybutyryl-CoA dehydrogenase: P8192_02325.
3-Oxopropanoate <=> beta-Alanine. beta-Alanine + 2-Oxoglutarate <=> 3-Oxopropanoate + L-Glutamate (R00908, EC 2.6.1.19). Catalysed by 4-aminobutyrate aminotransferase / (S)-3-amino-2-methylpropionate transaminase / 5-aminovalerate transaminase: gabT.
Propanoyl-CoA <=> Propanoyl phosphate. Propanoyl-CoA + Orthophosphate <=> Propanoyl phosphate + CoA (R00921, EC 2.3.1.8). Catalysed by phosphate acetyltransferase: pta.
Propanoyl-CoA <=> 2-Methylacetoacetyl-CoA. Propanoyl-CoA + Acetyl-CoA <=> CoA + 2-Methylacetoacetyl-CoA (R00927, EC 2.3.1.16). Catalysed by acetyl-CoA acyltransferase: P8192_05190.
Propanoyl-CoA <=> Enzyme N6-(S-propyldihydrolipoyl)lysine. Propanoyl-CoA + Enzyme N6-(dihydrolipoyl)lysine <=> CoA + Enzyme N6-(S-propyldihydrolipoyl)lysine (R10998, EC 2.3.1.168). Catalysed by 2-oxoisovalerate dehydrogenase E2 component (dihydrolipoyl transacylase): P8192_02170, P8192_11195, P8192_13220.
L-Glutamate <=> L-Glutamine. L-Glutamine + H2O <=> L-Glutamate + Ammonia (R00256, EC 3.5.1.2, 6.3.5.5). Catalysed by glutaminase: glsA (P8192_04015), glsA (P8192_04210), glsA (P8192_13035); carbamoyl-phosphate synthase large subunit: P8192_03255, carB; carbamoyl-phosphate synthase small subunit: carA; phosphoribosylformylglycinamidine synthase subunit PurQ / glutaminase: purQ.
L-Glutamate <=> D-Glutamate (R00260, EC 5.1.1.3). Catalysed by glutamate racemase: murI (P8192_06285).
2-Oxoglutarate <=> L-Glutamate. 2 L-Glutamate + NADP+ <=> L-Glutamine + 2-Oxoglutarate + NADPH + H+ (R00114, EC 1.4.1.13). Catalysed by glutamate synthase (NADPH) large chain: gltB; glutamate synthase (NADPH) small chain: P8192_07430.
L-Glutamate <=> (S)-1-Pyrroline-5-carboxylate. (S)-1-Pyrroline-5-carboxylate + NAD+ + 2 H2O <=> L-Glutamate + NADH + H+ (R00707, EC 1.2.1.88). Catalysed by RHH-type transcriptional regulator, proline utilization regulon repressor / proline dehydrogenase / delta 1-pyrroline-5-carboxylate dehydrogenase: P8192_00590.
2-Oxoglutarate <=> L-Glutamate. L-Glutamate + NAD+ + H2O <=> 2-Oxoglutarate + Ammonia + NADH + H+ (R00243, EC 1.4.1.2). Catalysed by glutamate dehydrogenase: P8192_09460.
(4R)-4-Hydroxy-2-oxoglutarate <=> L-erythro-4-Hydroxyglutamate. L-erythro-4-Hydroxyglutamate + 2-Oxoglutarate <=> (4R)-4-Hydroxy-2-oxoglutarate + L-Glutamate (R05052, EC 2.6.1.1). Catalysed by aspartate aminotransferase: P8192_10875; aspartate aminotransferase: P8192_14225.
L-erythro-4-Hydroxyglutamate <=> L-1-Pyrroline-3-hydroxy-5-carboxylate. L-1-Pyrroline-3-hydroxy-5-carboxylate + NAD+ + 2 H2O <=> L-erythro-4-Hydroxyglutamate + NADH + H+ (R04444, EC 1.2.1.88). Catalysed by RHH-type transcriptional regulator, proline utilization regulon repressor / proline dehydrogenase / delta 1-pyrroline-5-carboxylate dehydrogenase: P8192_00590.
L-erythro-4-Hydroxyglutamate <=> L-1-Pyrroline-3-hydroxy-5-carboxylate. L-1-Pyrroline-3-hydroxy-5-carboxylate + NADP+ + 2 H2O <=> L-erythro-4-Hydroxyglutamate + NADPH + H+ (R04445, EC 1.2.1.88). Catalysed by RHH-type transcriptional regulator, proline utilization regulon repressor / proline dehydrogenase / delta 1-pyrroline-5-carboxylate dehydrogenase: P8192_00590.
L-erythro-4-Hydroxyglutamate <=> L-4-Hydroxyglutamate semialdehyde. L-erythro-4-Hydroxyglutamate + NADH + H+ <=> L-4-Hydroxyglutamate semialdehyde + NAD+ + H2O (R05051, EC 1.2.1.88). Catalysed by RHH-type transcriptional regulator, proline utilization regulon repressor / proline dehydrogenase / delta 1-pyrroline-5-carboxylate dehydrogenase: P8192_00590.
Glyoxylate <=> Glycolate. Glycolate + Acceptor <=> Glyoxylate + Reduced acceptor (R00476, EC 1.1.99.14). Catalysed by glycolate dehydrogenase FAD-linked subunit: P8192_03660.
L-Serine + Glyoxylate <=> Glycine + Hydroxypyruvate. L-Serine + Pyruvate <=> Hydroxypyruvate + L-Alanine (R00585, EC 2.6.1.51). Catalysed by alanine-glyoxylate transaminase / serine-glyoxylate transaminase / serine-pyruvate transaminase: P8192_04640.
Pyridoxine <=> Pyridoxine phosphate. ATP + Pyridoxine <=> ADP + Pyridoxine phosphate (R01909, EC 2.7.1.35). Catalysed by pyridoxine kinase: thiD (P8192_03015).
Acetate <=> Acetyl adenylate. ATP + Acetate <=> Diphosphate + Acetyl adenylate (R00316, EC 6.2.1.1). Catalysed by acetyl-CoA synthetase: acs, P8192_10815, P8192_11455.
Acetyl adenylate <=> Acetyl-CoA. Acetyl adenylate + CoA <=> AMP + Acetyl-CoA (R00236, EC 6.2.1.1). Catalysed by acetyl-CoA synthetase: acs, P8192_10815, P8192_11455.
Acetaldehyde <=> Acetate. Acetaldehyde + NAD+ + H2O <=> Acetate + NADH + H+ (R00710, EC 1.2.1.3). Catalysed by aldehyde dehydrogenase (NAD+): P8192_00980, P8192_12665.
Acetaldehyde <=> Acetate. Acetaldehyde + NADP+ + H2O <=> Acetate + NADPH + H+ (R00711, EC 1.2.1.-). Catalysed by aldehyde dehydrogenase: P8192_13610.
Pyruvate <=> Acetyl-CoA. Pyruvate + CoA + NAD+ <=> Acetyl-CoA + CO2 + NADH + H+ (R00209, EC 1.2.1.104). Catalysed by pyruvate dehydrogenase E1 component: aceE (P8192_06775); dihydrolipoyl dehydrogenase: lpdA; pyruvate dehydrogenase E2 component (dihydrolipoyllysine-residue acetyltransferase): P8192_02395, sucB (P8192_08620).
Pyruvate <=> (R)-Lactate. (R)-Lactate + NAD+ <=> Pyruvate + NADH + H+ (R00704, EC 1.1.1.28). Catalysed by D-lactate dehydrogenase (quinone): dld (P8192_02065), dld (P8192_03720).
L-Cysteate <=> 3-Sulfopyruvate. L-Cysteate + 2-Oxoglutarate <=> 3-Sulfopyruvate + L-Glutamate (R02433, EC 2.6.1.1). Catalysed by aspartate aminotransferase: P8192_10875; aspartate aminotransferase: P8192_14225.
